A KEGG organism pathway
Organism: Ferrimonas balearica (Prokaryotes > Bacteria > other Gammaproteobacteria > Ferrimonas) (part 1 of 2)
Projected from a reference pathway through KEGG orthologs, so not all of it need apply to this organism.

Reaction sequence 1
Step 1: beta-D-Glucose 6-phosphate <=> D-Glucono-1,5-lactone 6-phosphate. beta-D-Glucose 6-phosphate + NADP+ <=> D-Glucono-1,5-lactone 6-phosphate + NADPH + H+ (R02736, EC 1.1.1.363, 1.1.1.49). Catalysed by glucose-6-phosphate 1-dehydrogenase: Fbal_1965. Alternatively: beta-D-Glucose 6-phosphate + NAD+ <=> D-Glucono-1,5-lactone 6-phosphate + NADH + H+ (R10907, EC 1.1.1.363). Catalysed by glucose-6-phosphate 1-dehydrogenase: Fbal_1965.
Step 2: D-Glucono-1,5-lactone 6-phosphate <=> 6-Phospho-D-gluconate. D-Glucono-1,5-lactone 6-phosphate + H2O <=> 6-Phospho-D-gluconate (R02035, EC 3.1.1.31). Catalysed by 6-phosphogluconolactonase: Fbal_1964.
Step 3: 6-Phospho-D-gluconate <=> D-Ribulose 5-phosphate. 6-Phospho-D-gluconate + NADP+ <=> D-Ribulose 5-phosphate + CO2 + NADPH + H+ (R01528, EC 1.1.1.44). Catalysed by 6-phosphogluconate dehydrogenase: Fbal_3127. Alternatively: 6-Phospho-D-gluconate + NAD+ <=> D-Ribulose 5-phosphate + CO2 + NADH + H+ (R10221, EC 1.1.1.343). Catalysed by 6-phosphogluconate dehydrogenase: Fbal_3127.
Step 4: D-Ribulose 5-phosphate <=> D-Xylulose 5-phosphate (R01529, EC 5.1.3.1). Catalysed by ribulose-phosphate 3-epimerase: Fbal_0328.
Step 5: From the product of step 3: D-Ribulose 5-phosphate <=> D-Ribose 5-phosphate. D-Ribose 5-phosphate <=> D-Ribulose 5-phosphate (R01056, EC 5.3.1.6). Catalysed by ribose 5-phosphate isomerase A: Fbal_0692.
Step 6: D-Ribose 5-phosphate + D-Xylulose 5-phosphate <=> Sedoheptulose 7-phosphate + D-Glyceraldehyde 3-phosphate. Sedoheptulose 7-phosphate + D-Glyceraldehyde 3-phosphate <=> D-Ribose 5-phosphate + D-Xylulose 5-phosphate (R01641, EC 2.2.1.1). Catalysed by transketolase: Fbal_0616.
Step 7: Sedoheptulose 7-phosphate + D-Glyceraldehyde 3-phosphate <=> D-Erythrose 4-phosphate + D-Fructose 6-phosphate (R08575, EC 2.2.1.2). Catalysed by transaldolase: Fbal_0774.
Step 8: D-Erythrose 4-phosphate + D-Xylulose 5-phosphate <=> D-Fructose 6-phosphate + D-Glyceraldehyde 3-phosphate. D-Fructose 6-phosphate + D-Glyceraldehyde 3-phosphate <=> D-Erythrose 4-phosphate + D-Xylulose 5-phosphate (R01067, EC 2.2.1.1). Catalysed by transketolase: Fbal_0616.
Step 9: D-Fructose 6-phosphate <=> alpha-D-Glucose 6-phosphate. alpha-D-Glucose 6-phosphate <=> D-Fructose 6-phosphate (R13199, EC 5.3.1.9). Catalysed by glucose-6-phosphate isomerase: Fbal_0773.
Step 10: alpha-D-Glucose 6-phosphate <=> beta-D-Glucose 6-phosphate (R02739, EC 5.1.3.15, 5.3.1.9). Catalysed by glucose-6-phosphate 1-epimerase: Fbal_2397; glucose-6-phosphate isomerase: Fbal_0773.

Reaction sequence 2
Step 1: Oxaloacetate + Propanoyl-CoA <=> 2-Methylcitrate. 2-Methylcitrate + CoA <=> Propanoyl-CoA + Oxaloacetate + H2O (R00931, EC 2.3.3.5). Catalysed by 2-methylcitrate synthase: Fbal_3658.
Step 2: 2-Methylcitrate <=> 2-Methyl-trans-aconitate. 2-Methylcitrate <=> 2-Methyl-trans-aconitate + H2O (R11263, EC 4.2.1.117). Catalysed by 2-methylcitrate dehydratase (2-methyl-trans-aconitate forming): aconitase (Fbal_3659).
Step 3: 2-Methyl-trans-aconitate <=> (Z)-But-2-ene-1,2,3-tricarboxylate (R11264, EC 5.3.3.-). Catalysed by 2-methylaconitate isomerase: Fbal_3660.
Step 4: (Z)-But-2-ene-1,2,3-tricarboxylate <=> (2S,3R)-3-Hydroxybutane-1,2,3-tricarboxylate. (2S,3R)-3-Hydroxybutane-1,2,3-tricarboxylate <=> (Z)-But-2-ene-1,2,3-tricarboxylate + H2O (R04425, EC 4.2.1.99). Catalysed by aconitate hydratase 2 / 2-methylisocitrate dehydratase: Fbal_0376.
Step 5: (2S,3R)-3-Hydroxybutane-1,2,3-tricarboxylate <=> Succinate. (2S,3R)-3-Hydroxybutane-1,2,3-tricarboxylate <=> Pyruvate + Succinate (R00409, EC 4.1.3.30). Catalysed by isocitrate/methylisocitrate lyase: Fbal_2784; methylisocitrate lyase: Fbal_3657.
Step 6: Succinate <=> Fumarate. Quinone + Succinate <=> Hydroquinone + Fumarate (R02164, EC 1.3.5.1). Catalysed by succinate dehydrogenase flavoprotein subunit: Fbal_0457; succinate dehydrogenase flavoprotein subunit: Fbal_2489; succinate dehydrogenase iron-sulfur subunit: Fbal_2488; succinate dehydrogenase cytochrome b subunit: Fbal_2491; succinate dehydrogenase membrane anchor subunit: Fbal_2490; succinate dehydrogenase iron-sulfur subunit: Fbal_0458; succinate dehydrogenase subunit C: Fbal_0456.
Step 7: Fumarate <=> (S)-Malate. (S)-Malate <=> Fumarate + H2O (R01082, EC 4.2.1.2). Catalysed by fumarate hydratase, class I: Fbal_1767.
Step 8: (S)-Malate <=> Oxaloacetate. (S)-Malate + NAD+ <=> Oxaloacetate + NADH + H+ (R00342, EC 1.1.1.37). Catalysed by malate dehydrogenase: Fbal_3374.

Reaction sequence 3
Step 1: beta-D-Glucose 6-phosphate <=> D-Glucono-1,5-lactone 6-phosphate. Reaction R02736 (Fbal_1965), as in step 1 of reaction sequence 1.
Step 2: D-Glucono-1,5-lactone 6-phosphate <=> 6-Phospho-D-gluconate. Reaction R02035 (Fbal_1964), as in step 2 of reaction sequence 1.
Step 3: 6-Phospho-D-gluconate <=> 2-Dehydro-3-deoxy-6-phospho-D-gluconate. 6-Phospho-D-gluconate <=> 2-Dehydro-3-deoxy-6-phospho-D-gluconate + H2O (R02036, EC 4.2.1.12). Catalysed by phosphogluconate dehydratase: Fbal_1963.
Step 4: 2-Dehydro-3-deoxy-6-phospho-D-gluconate <=> D-Glyceraldehyde 3-phosphate + Pyruvate (R05605, EC 4.1.2.14). Catalysed by 2-dehydro-3-deoxyphosphogluconate aldolase / (4S)-4-hydroxy-2-oxoglutarate aldolase: Fbal_1962.

Reaction sequence 4
Step 1: Sulfate <=> Adenylyl sulfate. ATP + Sulfate <=> Diphosphate + Adenylyl sulfate (R00529, EC 2.7.7.4). Catalysed by sulfate adenylyltransferase subunit 1: Fbal_1108; sulfate adenylyltransferase subunit 2: Fbal_1107.
Step 2: Adenylyl sulfate <=> 3'-Phosphoadenylyl sulfate. ATP + Adenylyl sulfate <=> ADP + 3'-Phosphoadenylyl sulfate (R00509, EC 2.7.1.25). Catalysed by adenylylsulfate kinase: Fbal_1110.
Step 3: 3'-Phosphoadenylyl sulfate <=> Sulfite. Thioredoxin + 3'-Phosphoadenylyl sulfate <=> Thioredoxin disulfide + Sulfite + Adenosine 3',5'-bisphosphate (R02021, EC 1.8.4.8). Catalysed by phosphoadenosine phosphosulfate reductase: Fbal_3186.
Step 4: Sulfite <=> Hydrogen sulfide. Hydrogen sulfide + 3 NADP+ + 3 H2O <=> Sulfite + 3 NADPH + 3 H+ (R00858, EC 1.8.1.2). Catalysed by sulfite reductase (NADPH) flavoprotein alpha-component: Fbal_3188; sulfite reductase (NADPH) hemoprotein beta-component: Fbal_3187.

Reaction sequence 5
Step 1: Acetyl-CoA <=> Acetyl phosphate. Acetyl-CoA + Orthophosphate <=> CoA + Acetyl phosphate (R00230, EC 2.3.1.8). Catalysed by phosphate acetyltransferase: Fbal_2555.
Step 2: Acetyl phosphate <=> Acetate. ATP + Acetate <=> ADP + Acetyl phosphate (R00315, EC 2.7.2.1). Catalysed by acetate kinase: Fbal_2554.

Reaction sequence 6 (genes listed for only part of it)
Step 1: CO2 + D-Ribulose 1,5-bisphosphate <=> 3-Phospho-D-glycerate. Reaction R00024. No gene is listed for this step.
Step 2: 3-Phospho-D-glycerate <=> 3-Phospho-D-glyceroyl phosphate. ATP + 3-Phospho-D-glycerate <=> ADP + 3-Phospho-D-glyceroyl phosphate (R01512, EC 2.7.2.3). Catalysed by phosphoglycerate kinase: Fbal_3079.
Step 3: 3-Phospho-D-glyceroyl phosphate <=> D-Glyceraldehyde 3-phosphate. D-Glyceraldehyde 3-phosphate + Orthophosphate + NAD+ <=> 3-Phospho-D-glyceroyl phosphate + NADH + H+ (R01061, EC 1.2.1.12). Catalysed by glyceraldehyde 3-phosphate dehydrogenase (phosphorylating): Fbal_1956, Fbal_1958.
Step 4: D-Glyceraldehyde 3-phosphate <=> Glycerone phosphate (R01015, EC 5.3.1.1). Catalysed by triosephosphate isomerase (TIM): Fbal_2878.
Step 5: D-Glyceraldehyde 3-phosphate + Glycerone phosphate <=> D-Fructose 1,6-bisphosphate. D-Fructose 1,6-bisphosphate <=> Glycerone phosphate + D-Glyceraldehyde 3-phosphate (R01068, EC 4.1.2.13). Catalysed by fructose-bisphosphate aldolase, class II: Fbal_3078.
Step 6: D-Fructose 1,6-bisphosphate <=> D-Fructose 6-phosphate. D-Fructose 1,6-bisphosphate + H2O <=> D-Fructose 6-phosphate + Orthophosphate (R00762, EC 3.1.3.11). Catalysed by fructose-1,6-bisphosphatase I: Fbal_0576.
Step 7: D-Fructose 6-phosphate + D-Glyceraldehyde 3-phosphate <=> D-Erythrose 4-phosphate + D-Xylulose 5-phosphate. Reaction R01067 (Fbal_0616), as in step 8 of reaction sequence 1.
Step 8: D-Erythrose 4-phosphate + Glycerone phosphate <=> Sedoheptulose 1,7-bisphosphate. Sedoheptulose 1,7-bisphosphate <=> Glycerone phosphate + D-Erythrose 4-phosphate (R01829, EC 4.1.2.13). Catalysed by fructose-bisphosphate aldolase, class II: Fbal_3078.
Step 9: From the product of step 7: D-Erythrose 4-phosphate + D-Fructose 6-phosphate <=> Sedoheptulose 7-phosphate + D-Glyceraldehyde 3-phosphate. Reaction R08575 (Fbal_0774), as in step 7 of reaction sequence 1.
Step 10: From the product of step 8: Sedoheptulose 1,7-bisphosphate <=> Sedoheptulose 7-phosphate. Reaction R01845. No gene is listed for this step.
Step 11: Sedoheptulose 7-phosphate + D-Glyceraldehyde 3-phosphate <=> D-Ribose 5-phosphate + D-Xylulose 5-phosphate. Reaction R01641 (Fbal_0616), as in step 6 of reaction sequence 1.
Step 12: D-Ribose 5-phosphate <=> D-Ribulose 5-phosphate. Reaction R01056 (Fbal_0692), as in step 5 of reaction sequence 1.
Step 13: From the product of step 11: D-Xylulose 5-phosphate <=> D-Ribulose 5-phosphate. Reaction R01529 (Fbal_0328), as in step 4 of reaction sequence 1.
Step 14: D-Ribulose 5-phosphate <=> D-Ribulose 1,5-bisphosphate. Reaction R01523. No gene is listed for this step.

Reaction sequence 7 (genes listed for only part of it)
Step 1: Acetyl-CoA <=> Pyruvate. Reaction R01196 or R10866. No gene is listed for this step.
Step 2: Pyruvate <=> Phosphoenolpyruvate. ATP + Pyruvate + H2O <=> AMP + Phosphoenolpyruvate + Orthophosphate (R00199, EC 2.7.9.2). Catalysed by pyruvate, water dikinase: Fbal_2201.
Step 3: Phosphoenolpyruvate <=> Oxaloacetate. Orthophosphate + Oxaloacetate <=> H2O + Phosphoenolpyruvate + CO2 (R00345, EC 4.1.1.31). Catalysed by phosphoenolpyruvate carboxylase: Fbal_0309.
Step 4: Oxaloacetate <=> (S)-Malate. Reaction R00342 (Fbal_3374), as in step 8 of reaction sequence 2.
Step 5: (S)-Malate <=> Fumarate. Reaction R01082 (Fbal_1767), as in step 7 of reaction sequence 2.
Step 6: Fumarate <=> Succinate. Reaction R02164 (Fbal_0457, Fbal_2489, Fbal_2488, Fbal_2491, Fbal_2490, Fbal_0458, Fbal_0456), as in step 6 of reaction sequence 2.
Step 7: Succinate <=> Succinyl-CoA. ATP + Succinate + CoA <=> ADP + Orthophosphate + Succinyl-CoA (R00405, EC 6.2.1.5). Catalysed by succinyl-CoA synthetase alpha subunit: Fbal_2484; succinyl-CoA synthetase beta subunit: Fbal_2485.
Step 8: Succinyl-CoA <=> 2-Oxoglutarate. Reaction R01197. No gene is listed for this step.
Step 9: 2-Oxoglutarate <=> Isocitrate. Isocitrate + NADP+ <=> 2-Oxoglutarate + CO2 + NADPH + H+ (R00267, EC 1.1.1.42). Catalysed by isocitrate dehydrogenase: Fbal_1990, Fbal_1991.
Step 10: Isocitrate <=> cis-Aconitate. Isocitrate <=> cis-Aconitate + H2O (R01900, EC 4.2.1.3). Catalysed by aconitate hydratase 2 / 2-methylisocitrate dehydratase: Fbal_0376.
Step 11: cis-Aconitate <=> Citrate. Citrate <=> cis-Aconitate + H2O (R01325, EC 4.2.1.3). Catalysed by aconitate hydratase 2 / 2-methylisocitrate dehydratase: Fbal_0376.
Step 12: Citrate <=> (3S)-Citryl-CoA. Reaction R01322. No gene is listed for this step.
Step 13: (3S)-Citryl-CoA <=> Oxaloacetate + Acetyl-CoA. Reaction R00354. No gene is listed for this step.

Reaction sequence 8 (genes listed for only part of it)
Step 1: Glycine <=> L-Serine. 5,10-Methylenetetrahydrofolate + Glycine + H2O <=> Tetrahydrofolate + L-Serine (R00945, EC 2.1.2.1). Catalysed by glycine hydroxymethyltransferase: Fbal_0829.
Step 2: L-Serine <=> Hydroxypyruvate. L-Serine + Glyoxylate <=> Hydroxypyruvate + Glycine (R00588, EC 2.6.1.45). Catalysed by alanine-glyoxylate transaminase / serine-glyoxylate transaminase / serine-pyruvate transaminase: Fbal_3643.
Step 3: Hydroxypyruvate <=> D-Glycerate. D-Glycerate + NAD+ <=> Hydroxypyruvate + NADH + H+ (R01388, EC 1.1.1.29). Catalysed by glycerate dehydrogenase: Fbal_3352.
Step 4: D-Glycerate <=> 2-Phospho-D-glycerate. D-Glycerate + ATP <=> 2-Phospho-D-glycerate + ADP (R08572, EC 2.7.1.165). Catalysed by glycerate 2-kinase: Fbal_1354.
Step 5: 2-Phospho-D-glycerate <=> Phosphoenolpyruvate. 2-Phospho-D-glycerate <=> Phosphoenolpyruvate + H2O (R00658, EC 4.2.1.11). Catalysed by enolase 1/2/3: Fbal_0845.
Step 6: Phosphoenolpyruvate <=> Oxaloacetate. Reaction R00345 (Fbal_0309), as in step 3 of reaction sequence 7.
Step 7: Oxaloacetate <=> (S)-Malate. Reaction R00342 (Fbal_3374), as in step 8 of reaction sequence 2.
Step 8: (S)-Malate <=> L-Malyl-CoA. Reaction R01256. No gene is listed for this step.
Step 9: L-Malyl-CoA <=> Glyoxylate. Reaction R00473. No gene is listed for this step.
Step 10: Glyoxylate <=> Glycine. Reaction R00588 (Fbal_3643), as in step 2 of reaction sequence 8.

Reaction sequence 9
Step 1: Nitrate => Nitrite. Nitrite + Acceptor + H2O <=> Nitrate + Reduced acceptor (R00798, EC 1.7.99.-). Catalysed by nitrate reductase (cytochrome): Fbal_3625, Fbal_3628, Fbal_3632; nitrate reductase (cytochrome), electron transfer subunit: Fbal_3624, Fbal_3627, Fbal_3631. Alternatively: 2 Ferrocytochrome + Nitrate <=> 2 Ferricytochrome + Nitrite + H2O (R03071, EC 1.9.6.1). Catalysed by nitrate reductase (cytochrome): Fbal_3625, Fbal_3628, Fbal_3632.
Step 2: Nitrite <=> Ammonia. Ammonia + 3 NAD+ + 2 H2O <=> Nitrite + 3 NADH + 3 H+ (R00787, EC 1.7.1.15). Catalysed by nitrite reductase (NADH) small subunit: Fbal_2764. Alternatively: Ammonia + 2 H2O + 6 Ferricytochrome c <=> Nitrite + 6 Ferrocytochrome c + 6 H+ (R05712, EC 1.7.2.2). Catalysed by nitrite reductase (cytochrome c-552): Nitrite reductase (cytochrome (Fbal_1273), Fbal_2153, Nitrite reductase (cytochrome (Fbal_3133), Fbal_3383.

Further reactions
* Acetyl-CoA <=> Malonyl-CoA. ATP + Acetyl-CoA + HCO3- <=> ADP + Orthophosphate + Malonyl-CoA (R00742, EC 6.4.1.2). Catalysed by acetyl-CoA carboxylase, biotin carboxylase subunit: biotin carboxylase (Fbal_0468); acetyl-CoA carboxylase carboxyl transferase subunit alpha: Fbal_0968; acetyl-CoA carboxylase carboxyl transferase subunit beta: Fbal_2610; acetyl-CoA carboxylase biotin carboxyl carrier protein: Fbal_0469.
* 3-Hydroxypropionyl-CoA <=> Propenoyl-CoA. 3-Hydroxypropionyl-CoA <=> Propenoyl-CoA + H2O (R03045, EC 4.2.1.17). Catalysed by 3-hydroxyacyl-CoA dehydrogenase / enoyl-CoA hydratase / 3-hydroxybutyryl-CoA epimerase: 3-hydroxyacyl-CoA dehydrogenase (Fbal_2630); 3-hydroxyacyl-CoA dehydrogenase / enoyl-CoA hydratase / 3-hydroxybutyryl-CoA epimerase / enoyl-CoA isomerase: Fbal_0012.
* Propenoyl-CoA <=> Propanoyl-CoA. Propanoyl-CoA + NADP+ <=> Propenoyl-CoA + NADPH + H+ (R00919, EC 1.3.1.-). Catalysed by acrylyl-CoA reductase (NADPH): Fbal_3387.
* Crotonoyl-CoA <=> (S)-3-Hydroxybutanoyl-CoA. (S)-3-Hydroxybutanoyl-CoA <=> Crotonoyl-CoA + H2O (R03026, EC 4.2.1.17). Catalysed by 3-hydroxyacyl-CoA dehydrogenase / enoyl-CoA hydratase / 3-hydroxybutyryl-CoA epimerase: 3-hydroxyacyl-CoA dehydrogenase; 3-hydroxyacyl-CoA dehydrogenase / enoyl-CoA hydratase / 3-hydroxybutyryl-CoA epimerase / enoyl-CoA isomerase: Fbal_0012.
* (S)-3-Hydroxybutanoyl-CoA <=> Acetoacetyl-CoA. (S)-3-Hydroxybutanoyl-CoA + NAD+ <=> Acetoacetyl-CoA + NADH + H+ (R01975, EC 1.1.1.35). Catalysed by 3-hydroxyacyl-CoA dehydrogenase / enoyl-CoA hydratase / 3-hydroxybutyryl-CoA epimerase: 3-hydroxyacyl-CoA dehydrogenase; 3-hydroxyacyl-CoA dehydrogenase / enoyl-CoA hydratase / 3-hydroxybutyryl-CoA epimerase / enoyl-CoA isomerase: Fbal_0012.
* Acetoacetyl-CoA <=> Acetyl-CoA. 2 Acetyl-CoA <=> CoA + Acetoacetyl-CoA (R00238, EC 2.3.1.16, 2.3.1.9). Catalysed by acetyl-CoA C-acetyltransferase: Fbal_1018; acetyl-CoA acyltransferase: Fbal_0011, Fbal_2631.
* Acetaldehyde <=> Acetyl-CoA. Acetaldehyde + CoA + NAD+ <=> Acetyl-CoA + NADH + H+ (R00228, EC 1.2.1.10). Catalysed by acetaldehyde dehydrogenase / alcohol dehydrogenase: alcohol dehydrogenase AdhE (Fbal_1490).
* Acetoacetyl-CoA <=> (R)-3-Hydroxybutanoyl-CoA. (R)-3-Hydroxybutanoyl-CoA + NADP+ <=> Acetoacetyl-CoA + NADPH + H+ (R01977, EC 1.1.1.36). Catalysed by acetoacetyl-CoA reductase: Fbal_3526.
* Oxaloacetate + Acetyl-CoA <=> Citrate. Citrate + CoA <=> Acetyl-CoA + H2O + Oxaloacetate (R00351, EC 2.3.3.1, 2.3.3.5). Catalysed by citrate synthase: Fbal_2492; 2-methylcitrate synthase: Fbal_3658.
* Isocitrate <=> Oxalosuccinate. Isocitrate + NADP+ <=> Oxalosuccinate + NADPH + H+ (R01899, EC 1.1.1.42). Catalysed by isocitrate dehydrogenase: Fbal_1990, Fbal_1991.
* Oxalosuccinate <=> 2-Oxoglutarate. Oxalosuccinate <=> 2-Oxoglutarate + CO2 (R00268, EC 1.1.1.42). Catalysed by isocitrate dehydrogenase: Fbal_1990, Fbal_1991.
* 2-Oxoglutarate <=> L-Glutamate. L-Glutamate + NADP+ + H2O <=> 2-Oxoglutarate + Ammonia + NADPH + H+ (R00248, EC 1.4.1.13). Catalysed by glutamate synthase (NADPH) large chain: Fbal_0657; glutamate synthase (NADPH) small chain: Fbal_0656.
* 5-Oxopentanoate <=> Glutarate. 5-Oxopentanoate + NAD+ + H2O <=> Glutarate + NADH + H+ (R02401, EC 1.2.1.20). Catalysed by succinate-semialdehyde dehydrogenase / glutarate-semialdehyde dehydrogenase: Fbal_0431.
* Glutaryl-CoA <=> Crotonoyl-CoA. Glutaryl-CoA + Electron-transferring flavoprotein <=> Crotonoyl-CoA + Reduced electron-transferring flavoprotein + CO2 (R02488, EC 1.3.8.6). Catalysed by glutaryl-CoA dehydrogenase: Fbal_1144.
* L-Lysine <=> D-Lysine (R00460, EC 5.1.1.10). Catalysed by amino-acid racemase: Fbal_0565.
* 5-Carboxy-2-pentenoyl-CoA <=> (3S)-3-Hydroxyadipyl-CoA. 5-Carboxy-2-pentenoyl-CoA + H2O <=> (3S)-3-Hydroxyadipyl-CoA (R06942, EC 4.2.1.17). Catalysed by 3-hydroxyacyl-CoA dehydrogenase / enoyl-CoA hydratase / 3-hydroxybutyryl-CoA epimerase: 3-hydroxyacyl-CoA dehydrogenase; 3-hydroxyacyl-CoA dehydrogenase / enoyl-CoA hydratase / 3-hydroxybutyryl-CoA epimerase / enoyl-CoA isomerase: Fbal_0012.
* (3S)-3-Hydroxyadipyl-CoA <=> 3-Oxoadipyl-CoA. (3S)-3-Hydroxyadipyl-CoA + NAD+ <=> 3-Oxoadipyl-CoA + NADH + H+ (R06941, EC 1.1.1.35). Catalysed by 3-hydroxyacyl-CoA dehydrogenase / enoyl-CoA hydratase / 3-hydroxybutyryl-CoA epimerase: 3-hydroxyacyl-CoA dehydrogenase; 3-hydroxyacyl-CoA dehydrogenase / enoyl-CoA hydratase / 3-hydroxybutyryl-CoA epimerase / enoyl-CoA isomerase: Fbal_0012.
* 3-Oxoadipyl-CoA <=> Succinyl-CoA. Succinyl-CoA + Acetyl-CoA <=> CoA + 3-Oxoadipyl-CoA (R00829, EC 2.3.1.16). Catalysed by acetyl-CoA acyltransferase: Fbal_0011, Fbal_2631.
* Acetate <=> Acetyl-CoA. ATP + Acetate + CoA <=> AMP + Diphosphate + Acetyl-CoA (R00235, EC 6.2.1.1). Catalysed by acetyl-CoA synthetase: Fbal_1642.
* Formate + Tetrahydrofolate <=> 10-Formyltetrahydrofolate. Tetrahydrofolate + Formate + ATP <=> ADP + Orthophosphate + 10-Formyltetrahydrofolate (R00943, EC 6.3.4.3). Catalysed by formate--tetrahydrofolate ligase: Fbal_1348.
* 10-Formyltetrahydrofolate <=> 5,10-Methenyltetrahydrofolate. 5,10-Methenyltetrahydrofolate + H2O <=> 10-Formyltetrahydrofolate + H+ (R01655, EC 3.5.4.9). Catalysed by methylenetetrahydrofolate dehydrogenase (NADP+) / methenyltetrahydrofolate cyclohydrolase: 5 (Fbal_2061), 5 (Fbal_2600).
* 5,10-Methenyltetrahydrofolate <=> 5,10-Methylenetetrahydrofolate. 5,10-Methylenetetrahydrofolate + NADP+ <=> 5,10-Methenyltetrahydrofolate + NADPH (R01220, EC 1.5.1.5). Catalysed by methylenetetrahydrofolate dehydrogenase (NADP+) / methenyltetrahydrofolate cyclohydrolase: 5.
* 5,10-Methylenetetrahydrofolate <=> 5-Methyltetrahydrofolate. 5-Methyltetrahydrofolate + NAD+ <=> 5,10-Methylenetetrahydrofolate + NADH + H+ (R07168, EC 1.5.1.54). Catalysed by methylenetetrahydrofolate reductase (NADH): Fbal_3511.
* (2R)-3-Sulfolactate <=> 3-Sulfopyruvate. (2R)-3-Sulfolactate + NAD+ <=> 3-Sulfopyruvate + NADH + H+ (R07136, EC 1.1.1.37). Catalysed by malate dehydrogenase: Fbal_3374.
* L-Aspartate <=> 4-Phospho-L-aspartate. ATP + L-Aspartate <=> ADP + 4-Phospho-L-aspartate (R00480, EC 2.7.2.4). Catalysed by aspartate kinase: Fbal_0663, Fbal_0858; bifunctional aspartokinase / homoserine dehydrogenase 1: aspartate kinase (Fbal_0766); bifunctional aspartokinase / homoserine dehydrogenase 2: aspartate kinase (Fbal_3512).
* 4-Phospho-L-aspartate <=> L-Aspartate 4-semialdehyde. L-Aspartate 4-semialdehyde + Orthophosphate + NADP+ <=> 4-Phospho-L-aspartate + NADPH + H+ (R02291, EC 1.2.1.11). Catalysed by aspartate-semialdehyde dehydrogenase: Fbal_0587, Fbal_2613.
* 5-Carboxymethyl-2-hydroxymuconate <=> 5-Carboxy-2-oxohept-3-enedioate (R04379, EC 5.3.3.10). Catalysed by 5-carboxymethyl-2-hydroxymuconate isomerase: Fbal_3007.
* D-Altronate <=> 2-Dehydro-3-deoxy-D-gluconate. D-Altronate <=> 2-Dehydro-3-deoxy-D-gluconate + H2O (R01540, EC 4.2.1.7). Catalysed by altronate dehydratase small subunit: Fbal_0610; altronate dehydratase large subunit: Fbal_0611.
* S,S-Dimethyl-beta-propiothetin <=> Dimethyl sulfide + Acrylic acid (R02574, EC 4.4.1.3). Catalysed by dimethylpropiothetin dethiomethylase: Fbal_0538.
* 3-Oxopropanoate <=> Acetyl-CoA. 3-Oxopropanoate + CoA + NAD+ <=> Acetyl-CoA + CO2 + NADH + H+ (R00705, EC 1.2.1.18, 1.2.1.27). Catalysed by malonate-semialdehyde dehydrogenase (acetylating) / methylmalonate-semialdehyde dehydrogenase: Fbal_1019, Fbal_1149.
* 3-Oxopropanoate <=> Acetyl-CoA. 3-Oxopropanoate + CoA + NADP+ <=> Acetyl-CoA + CO2 + NADPH + H+ (R00706, EC 1.2.1.18). Catalysed by malonate-semialdehyde dehydrogenase (acetylating) / methylmalonate-semialdehyde dehydrogenase: Fbal_1019, Fbal_1149.
* Oxaloacetate <=> Phosphoenolpyruvate. ATP + Oxaloacetate <=> ADP + Phosphoenolpyruvate + CO2 (R00341, EC 4.1.1.49). Catalysed by phosphoenolpyruvate carboxykinase (ATP): Fbal_0210.
* (S)-Malate <=> Pyruvate + CO2. (S)-Malate + NADP+ <=> Pyruvate + CO2 + NADPH + H+ (R00216, EC 1.1.1.40). Catalysed by malate dehydrogenase (oxaloacetate-decarboxylating)(NADP+): Fbal_3519.
* 3-(Methylthio)propanoyl-CoA <=> 3-(Methylthio)acryloyl-CoA. 3-(Methylthio)propanoyl-CoA + Acceptor <=> 3-(Methylthio)acryloyl-CoA + Reduced acceptor (R11130, EC 1.3.99.41). Catalysed by 3-(methylsulfanyl)propanoyl-CoA dehydrogenase: Fbal_1932, Fbal_3084.
* Acetaldehyde <=> Acetate. Acetaldehyde + NADP+ + H2O <=> Acetate + NADPH + H+ (R00711, EC 1.2.1.-). Catalysed by aldehyde dehydrogenase: Fbal_0934.
* Glycolate <=> Glyoxylate. Glycolate + NAD+ <=> Glyoxylate + NADH + H+ (R00717, EC 1.1.1.29). Catalysed by glycerate dehydrogenase: Fbal_3352.

The pathway described above: Microbial metabolism in diverse environments - Ferrimonas balearica
KEGG pathway fbl01120
Class: Pathway map
